# ABC transporters - Mesorhizobium ciceri CC1192
KEGG pathway mcic02010
Organism: Mesorhizobium ciceri CC1192 (Prokaryotes > Bacteria > Alphaproteobacteria > Mesorhizobium)
Genes are placed on KEGG's reference pathway by orthology. The organism may not use every step.
Class: Environmental Information Processing > Membrane transport

Interactions and regulation (reference wiring, genes placed by orthology):
* Sulfate/Thiosulfate is linked to the complex of A4R28_12340 [cysA] + cysW + A4R28_12330 [cysU] + A4R28_12345 [cysP] (relation type not given).
* Orthophosphate is linked to the complex of A4R28_19595 [pstB] + A4R28_19600 [pstA] + A4R28_19605 [pstC] + A4R28_19610 [pstS] (relation type not given).
* Nitrate/Nitrite/Cyanate is linked to the complex of A4R28_14405 [nrtC] + A4R28_14410 [nrtB] (relation type not given).
* L-Glutamine is linked to A4R28_05445 [glnQ] (relation type not given).
* Orthophosphoric monoester is linked to the complex of A4R28_18310 [phnC] + A4R28_18320 [phnE]/A4R28_18325 [phnE] + A4R28_28410 [phnD]/A4R28_18315 [phnD] (relation type not given).
* Lipopolysaccharide is linked to the complex of A4R28_02255 [wzt] + A4R28_02260 [wzm] (relation type not given).
* Taurine is linked to the complex of tauB + A4R28_24170 [tauC] + tauA (relation type not given).
* Alkanesulfonate is linked to the complex of A4R28_03615 [ssuB]/A4R28_13295 [ssuB]/A4R28_24145 [ssuB] + A4R28_03620 [ssuC]/A4R28_13300 [ssuC]/A4R28_24150 [ssuC] + A4R28_03610 [ssuA]/A4R28_13290 [ssuA]/A4R28_24160 [ssuA] (relation type not given).
* Octopine/Nopaline is linked to the complex of A4R28_14645 [occP] + A4R28_14655 [occQ] + A4R28_14660 [occM] + A4R28_14650 [occT] (relation type not given).
* Lipo-oligosaccharide is linked to the complex of A4R28_22165 [nodI] + A4R28_22160 [nodJ] (relation type not given).
* Spermidine/Putrescine is linked to the complex of A4R28_00990 [potA] group (A4R28_00990 [potA], A4R28_01550 [potA], A4R28_08715 [potA], A4R28_12685 [potA], A4R28_16800 [potA], A4R28_23000 [potA], A4R28_23055 [potA]) + A4R28_00985 [potB] group (A4R28_00985 [potB], A4R28_01530 [potB], A4R28_08705 [potB], A4R28_12695 [potB], A4R28_16795 [potB], A4R28_22990 [potB], A4R28_23045 [potB]) + A4R28_00980 [potC] group (A4R28_00980 [potC], A4R28_01535 [potC], A4R28_08710 [potC], A4R28_12690 [potC], A4R28_16790 [potC], A4R28_22995 [potC], A4R28_23040 [potC]) + A4R28_01540 [potD] group (A4R28_01540 [potD], A4R28_08700 [potD], A4R28_08735 [potD], A4R28_12700 [potD], A4R28_16785 [potD], A4R28_22985 [potD], A4R28_23050 [potD]) (relation type not given).
* Thiamine is linked to the complex of A4R28_20095 [thiQ] + A4R28_20100 [thiP] + tbpA (relation type not given).
* Fe3+ is linked to the complex of A4R28_18875 [afuC]/A4R28_19345 [afuC] + A4R28_18870 [afuB]/A4R28_19350 [afuB] + A4R28_18865 [afuA]/A4R28_19355 [afuA] (relation type not given).
* Molybdate is linked to the complex of A4R28_10675 [modC] + A4R28_10680 [modB] + A4R28_10685 [modA] (relation type not given).
* L-Cystine is linked to the complex of A4R28_20070 [tcyC] + A4R28_20075 [tcyB] + A4R28_20080 [tcyA] (relation type not given).
* L-Amino acid is linked to the complex of glnQ/A4R28_03795 [aapP] + A4R28_03790 [aapM]/A4R28_14725 [aapM] + A4R28_03785 [aapQ]/A4R28_14720 [aapQ] + A4R28_03780 [aapJ]/A4R28_14715 [aapJ] (relation type not given).
* Lipoprotein is linked to the complex of A4R28_10225 [lolD] + A4R28_10230 [lolC_E_F] (relation type not given).
* Putrescine is linked to the complex of A4R28_29305 [potI] + A4R28_29295 [potG] + A4R28_29290 [potF]/A4R28_03220 [potF] + A4R28_29300 [potH] (relation type not given).
* 2-Aminoethylphosphonate is linked to the complex of A4R28_00690 [phnV] + A4R28_00680 [phnT] + A4R28_00675 [phnS] + A4R28_00685 [phnU] (relation type not given).
* Lipopolysaccharide is linked to the complex of A4R28_17955 [lptB] + A4R28_03365 [lptG] + A4R28_03370 [lptF] (relation type not given).
* Heme is linked to the complex of A4R28_23550 [ccmA] + A4R28_23545 [ccmB] + A4R28_04430 [ccmC] (relation type not given).
* Maltose/Maltodextrin is linked to A4R28_25640 [malK] group (A4R28_25640 [malK], A4R28_24885 [malK], A4R28_27325 [msmX], A4R28_27330 [msmX], A4R28_29410 [msmX], A4R28_31055 [msmX], A4R28_31865 [msmX], A4R28_00715 [msmX], A4R28_01105 [msmX], A4R28_05005 [msmX], A4R28_06310 [msmX], A4R28_06910 [msmX], A4R28_12600 [msmX], A4R28_12605 [msmX], A4R28_17055 [msmX], A4R28_17395 [msmX], A4R28_18175 [msmX], A4R28_18395 [msmX], A4R28_18400 [msmX], A4R28_22820 [msmX]) (relation type not given).
* Betaine/Choline/L-Proline is linked to the complex of A4R28_27985 [proV]/A4R28_01405 [proV]/A4R28_16080 [proV] + A4R28_27980 [proW]/A4R28_01400 [proW]/A4R28_16085 [proW] + A4R28_27975 [proX] group (A4R28_27975 [proX], A4R28_01410 [proX], A4R28_03860 [proX], A4R28_16090 [proX]) (relation type not given).
* Betaine/Choline/L-Proline is linked to the complex of A4R28_04715 [opuA] + A4R28_04710 [opuBD]/A4R28_04720 [opuBD] + A4R28_04705 [opuC] (relation type not given).
* Galactose oligosaccharide/Cyclomaltodextrin/Maltodextrin is linked to A4R28_25640 [malK] group (relation type not given).
* L-Valine/L-Leucine/L-Isoleucine is linked to the complex of livF group (livF, A4R28_25580 [livF], A4R28_26950 [livF], A4R28_29095 [livF], A4R28_29640 [livF], A4R28_31800 [livF], A4R28_00080 [livF], A4R28_00385 [livF], A4R28_00425 [livF], A4R28_00940 [livF], A4R28_20485 [livF], A4R28_25095 [livF], A4R28_25490 [livF], A4R28_29340 [livF]) + A4R28_29630 [livG] group (A4R28_29630 [livG], A4R28_25575 [livG], A4R28_26930 [livG], A4R28_29100 [livG], A4R28_31805 [livG], A4R28_00085 [livG], A4R28_00380 [livG], A4R28_00420 [livG], A4R28_00945 [livG], A4R28_14855 [livG], A4R28_20490 [livG], A4R28_25090 [livG], A4R28_25495 [livG]) + A4R28_25590 [livM] group (A4R28_25590 [livM], A4R28_26940 [livM], A4R28_00395 [livM], A4R28_00930 [livM], A4R28_14850 [livM], A4R28_20495 [livM], A4R28_25105 [livM], A4R28_25500 [livM], A4R28_00070 [livM], A4R28_00435 [livM], A4R28_29085 [livM], A4R28_31810 [livM]) + A4R28_25585 [livH] group (A4R28_25585 [livH], A4R28_26665 [livH], A4R28_26935 [livH], A4R28_29645 [livH], A4R28_31815 [livH], A4R28_00075 [livH], A4R28_00390 [livH], A4R28_00430 [livH], A4R28_00935 [livH], A4R28_14845 [livH], A4R28_20500 [livH], A4R28_25100 [livH], A4R28_25505 [livH], A4R28_29090 [livH]) + A4R28_25595 [livK] group (A4R28_25595 [livK], A4R28_26945 [livK], A4R28_00375 [livK], A4R28_00415 [livK], A4R28_00975 [livK], A4R28_02815 [livK], A4R28_05355 [livK], A4R28_20475 [livK], A4R28_25085 [livK], A4R28_25510 [livK], A4R28_00065 [livK], A4R28_14840 [livK], A4R28_29105 [livK], A4R28_29635 [livK], A4R28_31820 [livK]) (relation type not given).
* Melibiose/Raffinose/Isomaltotriose is linked to the complex of A4R28_27325 [msmX] group (A4R28_27325 [msmX], A4R28_27330 [msmX], A4R28_29410 [msmX], A4R28_31055 [msmX], A4R28_31865 [msmX], A4R28_00715 [msmX], A4R28_01105 [msmX], A4R28_05005 [msmX], A4R28_06310 [msmX], A4R28_06910 [msmX], A4R28_12600 [msmX], A4R28_12605 [msmX], A4R28_17055 [msmX], A4R28_17395 [msmX], A4R28_18175 [msmX], A4R28_18395 [msmX], A4R28_18400 [msmX], A4R28_22820 [msmX]) + A4R28_24870 [msmG] + A4R28_24865 [msmF]/A4R28_31850 [msmF] + A4R28_24860 [msmE]/A4R28_31845 [msmE] (relation type not given).
* Lactose/L-Arabinose is linked to the complex of A4R28_28955 [lacK] + A4R28_28950 [lacG] + A4R28_28945 [lacF] + A4R28_28940 [lacE] (relation type not given).
* Mannitol/D-Sorbitol is linked to the complex of A4R28_25640 [malK] group + A4R28_25645 [smoG] + A4R28_25650 [smoF] + A4R28_25655 [smoE] (relation type not given).
* D-Methionine is linked to the complex of A4R28_24945 [metN] + A4R28_24940 [metI] + A4R28_24950 [metQ] (relation type not given).
* Urea is linked to the complex of A4R28_00870 [urtE]/A4R28_06700 [urtE] + A4R28_00875 [urtD]/A4R28_06695 [urtD] + A4R28_00880 [urtC]/A4R28_06690 [urtC] + A4R28_00885 [urtB]/A4R28_06685 [urtB] + A4R28_06680 [urtA]/A4R28_00865 [urtA] (relation type not given).
* Sucrose/Maltose/alpha,alpha-Trehalose is linked to the complex of A4R28_26415 [aglE] + A4R28_26395 [aglK] group (A4R28_26395 [aglK], A4R28_27325 [msmX], A4R28_27330 [msmX], A4R28_29410 [msmX], A4R28_31055 [msmX], A4R28_31865 [msmX], A4R28_00715 [msmX], A4R28_01105 [msmX], A4R28_05005 [msmX], A4R28_06310 [msmX], A4R28_06910 [msmX], A4R28_12600 [msmX], A4R28_12605 [msmX], A4R28_17055 [msmX], A4R28_17395 [msmX], A4R28_18175 [msmX], A4R28_18395 [msmX], A4R28_18400 [msmX], A4R28_22820 [msmX]) + A4R28_26405 [aglG] + A4R28_26410 [aglF] (relation type not given).
* Oligopeptide is linked to the complex of A4R28_02420 [oppF] + A4R28_02415 [oppC] + A4R28_02410 [oppB] + A4R28_02405 [oppA] (relation type not given).
* Dipeptide/Heme/5-Aminolevulinate is linked to the complex of A4R28_27800 [dppF]/A4R28_27875 [dppF] + dppD/A4R28_27880 [dppD]/A4R28_31990 [dppD] + A4R28_27790 [dppC]/A4R28_27885 [dppC] + A4R28_27785 [dppB]/A4R28_27890 [dppB] + A4R28_27780 [dppA]/A4R28_27895 [dppA] (relation type not given).
* alpha,alpha-Trehalose/Maltose is linked to the complex of A4R28_25640 [malK]/A4R28_24885 [malK] + A4R28_15340 [thuG] + A4R28_15345 [thuF] + A4R28_15350 [thuE] (relation type not given).
* Cellobiose is linked to A4R28_27325 [msmX] group (relation type not given).
* alpha-1,5-L-Arabinobiose/alpha-1,5-L-Arabinotriose/alpha-1,5-L-Arabinotetraose is linked to A4R28_27325 [msmX] group (relation type not given).
* Chitobiose is linked to A4R28_27325 [msmX] group (relation type not given).
* Phospholipid is linked to the complex of A4R28_06505 [mlaF] + A4R28_06500 [mlaE] + A4R28_06510 [mlaD] (relation type not given).
* Fe(III)hydroxamate is linked to the complex of A4R28_28905 [fhuD]/A4R28_22895 [fhuD] + A4R28_28910 [fhuB]/A4R28_22900 [fhuB] + A4R28_22885 [fhuC] (relation type not given).
* D-Glucose/D-Mannose is linked to the complex of A4R28_27325 [msmX] group + A4R28_17390 [gtsC]/A4R28_18180 [gtsC] + A4R28_17385 [gtsB]/A4R28_18185 [gtsB] + A4R28_17380 [gtsA]/A4R28_18190 [gtsA] (relation type not given).
* Adenosine/Inosine/Uridine is linked to the complex of A4R28_07605 [bmpA] group (A4R28_07605 [bmpA], A4R28_16405 [bmpA], A4R28_16440 [bmpA], A4R28_16545 [bmpA], A4R28_17700 [bmpA], A4R28_22940 [bmpA], A4R28_13250 [bmpA], A4R28_29540 [bmpA]) + A4R28_07600 [nupC] group (A4R28_07600 [nupC], A4R28_13265 [nupC], A4R28_16420 [nupC], A4R28_16425 [nupC], A4R28_16530 [nupC], A4R28_17730 [nupC], A4R28_22925 [nupC], A4R28_29525 [nupC]) + A4R28_29535 [nupA] group (A4R28_29535 [nupA], A4R28_07590 [nupA], A4R28_13255 [nupA], A4R28_16410 [nupA], A4R28_16435 [nupA], A4R28_16540 [nupA], A4R28_17720 [nupA], A4R28_22935 [nupA]) + A4R28_07595 [nupB] group (A4R28_07595 [nupB], A4R28_13260 [nupB], A4R28_16415 [nupB], A4R28_16430 [nupB], A4R28_16535 [nupB], A4R28_17725 [nupB], A4R28_22930 [nupB], A4R28_29530 [nupB]) (relation type not given).
* L-Arabinose is linked to the complex of araG + araH + A4R28_26840 [araF] (relation type not given).
* D-Xylose is linked to the complex of A4R28_13115 [xylG]/A4R28_19565 [xylG] + A4R28_13110 [xylH]/A4R28_19570 [xylH] + A4R28_13120 [xylF]/A4R28_19575 [xylF] (relation type not given).
* AI-2/D-Ribose/D-Xylose is linked to the complex of A4R28_25815 [rbsA] group (A4R28_25815 [rbsA], A4R28_26895 [rbsA], A4R28_30880 [rbsA], A4R28_30890 [rbsA], A4R28_31770 [rbsA], A4R28_00195 [rbsA], A4R28_00595 [rbsA], A4R28_05050 [rbsA], A4R28_12390 [rbsA], A4R28_14330 [rbsA], A4R28_18245 [rbsA], A4R28_18525 [rbsA], A4R28_19255 [rbsA], A4R28_19880 [rbsA], A4R28_23080 [rbsA], A4R28_25435 [rbsA], A4R28_00755 [rbsA], A4R28_00760 [rbsA], A4R28_14180 [rbsA], A4R28_30845 [rbsA]) + A4R28_25820 [rbsC] group (A4R28_25820 [rbsC], A4R28_26900 [rbsC], A4R28_26905 [rbsC], A4R28_30840 [rbsC], A4R28_30885 [rbsC], A4R28_30895 [rbsC], A4R28_30900 [rbsC], A4R28_31765 [rbsC], A4R28_31775 [rbsC], A4R28_00170 [rbsC], A4R28_00200 [rbsC], A4R28_00750 [rbsC], A4R28_05040 [rbsC], A4R28_12380 [rbsC], A4R28_12385 [rbsC], A4R28_12450 [rbsC], A4R28_12520 [rbsC], A4R28_12530 [rbsC], A4R28_14320 [rbsC], A4R28_14325 [rbsC], A4R28_18250 [rbsC], A4R28_18520 [rbsC], A4R28_19250 [rbsC], A4R28_19885 [rbsC], A4R28_23070 [rbsC], A4R28_23075 [rbsC], A4R28_00160 [rbsC], A4R28_00600 [rbsC], A4R28_00745 [rbsC], A4R28_14175 [rbsC], A4R28_14550 [rbsC]) + A4R28_25810 [rbsB] group (A4R28_25810 [rbsB], A4R28_26910 [rbsB], A4R28_30905 [rbsB], A4R28_31760 [rbsB], A4R28_00165 [rbsB], A4R28_00205 [rbsB], A4R28_05045 [rbsB], A4R28_12395 [rbsB], A4R28_12440 [rbsB], A4R28_12525 [rbsB], A4R28_14335 [rbsB], A4R28_18240 [rbsB], A4R28_18530 [rbsB], A4R28_19245 [rbsB], A4R28_19875 [rbsB], A4R28_23085 [rbsB], A4R28_25445 [rbsB], A4R28_00590 [rbsB], A4R28_00765 [rbsB], A4R28_14170 [rbsB], A4R28_14535 [rbsB], A4R28_30875 [rbsB]) (relation type not given).
* Biotin is linked to A4R28_01715 [bioY]/A4R28_02170 [bioY] (relation type not given).
* D-Fructose is linked to the complex of A4R28_02355 [frcA] + A4R28_02350 [frcC] + A4R28_02345 [frcB] (relation type not given).
* D-Rhamnose is linked to the complex of A4R28_28870 [rhaT] + A4R28_28860 [rhaQ] + A4R28_28865 [rhaP] + A4R28_28875 [rhaS] (relation type not given).
* Erythritol is linked to the complex of A4R28_00485 [eryE]/A4R28_00565 [eryE] + A4R28_00490 [eryF]/A4R28_00560 [eryF] + A4R28_00495 [eryG]/A4R28_00575 [eryG] (relation type not given).
* Xylitol is linked to the complex of A4R28_29375 [xltA] + A4R28_29370 [xltB] + A4R28_29365 [xltC] (relation type not given).
* Biotin is linked to A4R28_01715 [bioY]/A4R28_02170 [bioY] (relation type not given).
* sn-Glycerol 3-phosphate is linked to the complex of A4R28_18880 [ugpC] + A4R28_18885 [ugpE] + A4R28_18890 [ugpA] + A4R28_18895 [ugpB] (relation type not given).
* myo-Inositol is linked to the complex of A4R28_13825 [iatA]/A4R28_25900 [inositol transport system ATP-binding protein] + A4R28_13820 [iatP]/A4R28_25905 [inositol transport system permease protein] + A4R28_13830 [ibpA]/A4R28_25910 [inositol transport system substrate-binding protein] (relation type not given).
* Glycerol is linked to the complex of A4R28_06860 [glpS] + A4R28_06875 [glpQ] + A4R28_06870 [glpP] + A4R28_06885 [glpV] + A4R28_06865 [glpT] (relation type not given).

Genes:
* A4R28_12345: thiosulfate transporter subunit [K02048]
* A4R28_12325: sulfate transporter subunit [K23163]
* A4R28_12330: sulfate/thiosulfate transporter subunit [K02046]
* cysW (A4R28_12335): sulfate/thiosulfate transporter permease subunit [K02047]
* A4R28_12340: sulfate ABC transporter ATP-binding protein [K02045; EC 7.3.2.3]
* A4R28_14410: nitrate ABC transporter, permease protein [K15577]
* A4R28_14405: nitrate ABC transporter ATP-binding protein [K15578; EC 7.3.2.4]
* tauA (A4R28_24180): taurine ABC transporter substrate-binding protein [K15551]
* A4R28_24170: taurine ABC transporter permease [K15552]
* tauB (A4R28_24175): taurine transporter ATP-binding subunit [K10831; EC 7.6.2.7]
* A4R28_03610: nitrate ABC transporter substrate-binding protein [K15553]
* A4R28_13290: bicyclomycin resistance protein [K15553]
* A4R28_24160: ABC transporter substrate-binding protein [K15553]
* A4R28_03620: ABC transporter permease [K15554]
* A4R28_13300: ABC transporter permease [K15554]
* A4R28_24150: ABC transporter permease [K15554]
* A4R28_03615: mannosyltransferase [K15555; EC 7.6.2.14]
* A4R28_13295: ATP-binding protein [K15555; EC 7.6.2.14]
* A4R28_24145: aliphatic sulfonate ABC transporter ATP-binding protein [K15555; EC 7.6.2.14]
* A4R28_10685: molybdate ABC transporter substrate-binding protein [K02020]
* A4R28_10680: molybdate ABC transporter permease [K02018]
* A4R28_10675: molybdenum ABC transporter ATP-binding protein [K02017; EC 7.3.2.5]
* A4R28_18865: iron ABC transporter substrate-binding protein [K02012]
* A4R28_19355: ABC transporter substrate-binding protein [K02012]
* A4R28_18870: iron ABC transporter permease [K02011]
* A4R28_19350: ABC transporter permease [K02011]
* A4R28_18875: sugar ABC transporter [K02010; EC 7.2.2.7]
* A4R28_19345: spermidine/putrescine ABC transporter ATP-binding protein [K02010; EC 7.2.2.7]
* tbpA (A4R28_20105): thiamine ABC transporter substrate-binding protein [K02064]
* A4R28_20100: thiamine ABC transporter permease [K02063]
* A4R28_20095: thiamine ABC transporter ATP-binding protein [K02062; EC 7.6.2.15]
* A4R28_01540: spermidine/putrescine ABC transporter [K11069]
* A4R28_08700: ABC transporter substrate-binding protein [K11069]
* A4R28_08735: putrescine/spermidine ABC transporter substrate-binding protein [K11069]
* A4R28_12700: spermidine/putrescine ABC transporter substrate-binding protein [K11069]
* A4R28_16785: putrescine/spermidine ABC transporter substrate-binding protein [K11069]
* A4R28_22985: spermidine/putrescine ABC transporter substrate-binding protein [K11069]
* A4R28_23050: potassium transporter Trk [K11069]
* A4R28_00980: ABC transporter permease [K11070]
* A4R28_01535: spermidine/putrescine ABC transporter [K11070]
* A4R28_08710: ABC transporter permease [K11070]
* A4R28_12690: peptide ABC transporter permease [K11070]
* A4R28_16790: ABC transporter permease [K11070]
* A4R28_22995: spermidine/putrescine ABC transporter permease [K11070]
* A4R28_23040: ABC transporter permease [K11070]
* A4R28_00985: ABC transporter permease [K11071]
* A4R28_01530: spermidine/putrescine ABC transporter [K11071]
* A4R28_08705: spermidine/putrescine ABC transporter permease [K11071]
* A4R28_12695: peptide ABC transporter permease [K11071]
* A4R28_16795: ABC transporter permease [K11071]
* A4R28_22990: spermidine/putrescine ABC transporter permease [K11071]
* A4R28_23045: ABC transporter permease [K11071]
* A4R28_00990: ABC transporter ATP-binding protein [K11072; EC 7.6.2.11]
* A4R28_01550: spermidine/putrescine ABC transporter ATP-binding protein [K11072; EC 7.6.2.11]
* A4R28_08715: spermidine/putrescine ABC transporter ATP-binding protein [K11072; EC 7.6.2.11]
* A4R28_12685: spermidine/putrescine ABC transporter ATP-binding protein [K11072; EC 7.6.2.11]
* A4R28_16800: spermidine/putrescine ABC transporter ATP-binding protein [K11072; EC 7.6.2.11]
* A4R28_23000: spermidine/putrescine ABC transporter ATP-binding protein [K11072; EC 7.6.2.11]
* A4R28_23055: spermidine/putrescine ABC transporter ATP-binding protein [K11072; EC 7.6.2.11]
* A4R28_29290: spermidine/putrescine ABC transporter substrate-binding protein PotF [K11073]
* A4R28_03220: spermidine/putrescine ABC transporter substrate-binding protein PotF [K11073]
* A4R28_29305: spermidine/putrescine ABC transporter permease [K11074]
* A4R28_29300: putrescine/spermidine ABC transporter permease [K11075]
* A4R28_29295: ABC transporter ATP-binding protein [K11076; EC 7.6.2.16]
* A4R28_00675: 2-aminoethylphosphonate ABC transporter substrate-binding protein [K11081]
* A4R28_00690: phosphonate ABC transporter permease [K11082]
* A4R28_00685: 2-aminoethylphosphonate ABC transporter permease [K11083]
* A4R28_00680: 2-aminoethylphosphonate ABC transport system ATP-binding subunit PhnT [K11084]
* A4R28_27975: ABC transporter substrate-binding protein [K02002]
* A4R28_01410: ABC transporter [K02002]
* A4R28_03860: glycine/betaine ABC transporter substrate-binding protein [K02002]
* A4R28_16090: glycine/betaine ABC transporter substrate-binding protein [K02002]
* A4R28_27980: ABC transporter permease [K02001]
* A4R28_01400: ABC transporter permease [K02001]
* A4R28_16085: choline ABC transporter permease subunit [K02001]
* A4R28_27985: proline/glycine betaine ABC transporter ATP-binding protein [K02000; EC 7.6.2.9]
* A4R28_01405: ABC transporter ATP-binding protein [K02000; EC 7.6.2.9]
* A4R28_16080: choline ABC transporter ATP-binding protein [K02000; EC 7.6.2.9]
* A4R28_04705: ABC transporter permease [K05845]
* A4R28_04710: ABC transporter permease [K05846]
* A4R28_04720: ABC transporter [K05846]
* A4R28_04715: amino acid ABC transporter ATP-binding protein [K05847; EC 7.6.2.9]
* A4R28_25640: sugar ABC transporter ATP-binding protein [K10111; EC 7.5.2.-]
* A4R28_24885: sugar ABC transporter ATP-binding protein [K10111; EC 7.5.2.-]
* A4R28_27325: ABC transporter ATP-binding protein [K10112; EC 7.5.2.-]
* A4R28_27330: ABC transporter ATP-binding protein [K10112; EC 7.5.2.-]
* A4R28_29410: glycerol-3-phosphate ABC transporter ATP-binding protein [K10112; EC 7.5.2.-]
* A4R28_31055: sugar ABC transporter ATP-binding protein [K10112; EC 7.5.2.-]
* A4R28_31865: sugar ABC transporter ATP-binding protein [K10112; EC 7.5.2.-]
* A4R28_00715: sugar ABC transporter ATP-binding protein [K10112; EC 7.5.2.-]
* A4R28_01105: ABC transporter ATP-binding protein [K10112; EC 7.5.2.-]
* A4R28_05005: sugar ABC transporter ATP-binding protein [K10112; EC 7.5.2.-]
* A4R28_06310: glycerol-3-phosphate ABC transporter ATP-binding protein [K10112; EC 7.5.2.-]
* A4R28_06910: sugar ABC transporter ATP-binding protein [K10112; EC 7.5.2.-]
* A4R28_12600: sugar ABC transporter ATP-binding protein [K10112; EC 7.5.2.-]
* A4R28_12605: sugar ABC transporter ATP-binding protein [K10112; EC 7.5.2.-]
* A4R28_17055: sugar ABC transporter ATP-binding protein [K10112; EC 7.5.2.-]
* A4R28_17395: sugar ABC transporter ATP-binding protein [K10112; EC 7.5.2.-]
* A4R28_18175: ABC transporter ATP-binding protein [K10112; EC 7.5.2.-]
* A4R28_18395: ABC transporter ATP-binding protein [K10112; EC 7.5.2.-]
* A4R28_18400: ABC transporter ATP-binding protein [K10112; EC 7.5.2.-]
* A4R28_22820: ABC transporter [K10112; EC 7.5.2.-]
* A4R28_24860: sugar ABC transporter substrate-binding protein [K10117]
* A4R28_31845: ABC transporter substrate-binding protein [K10117]
* A4R28_24865: ABC transporter permease [K10118]
* A4R28_31850: sugar ABC transporter permease [K10118]
* A4R28_24870: sugar ABC transporter permease [K10119]
* A4R28_28940: ABC transporter substrate-binding protein [K10188]
* A4R28_28945: lactose ABC transporter permease [K10189]
* A4R28_28950: ABC transporter permease [K10190]
* A4R28_28955: sugar ABC transporter ATP-binding protein [K10191]
* A4R28_25655: sugar ABC transporter substrate-binding protein [K10227]
* A4R28_25650: sugar ABC transporter permease [K10228]
* A4R28_25645: sugar ABC transporter permease [K10229]
* A4R28_26415: alpha-glucoside ABC transporter substrate-binding protein [K10232]
* A4R28_26410: alpha-glucoside ABC transporter permease [K10233]
* A4R28_26405: alpha-glucoside ABC transporter permease [K10234]
* A4R28_26395: ABC transporter ATP-binding protein [K10235]
* A4R28_15350: ABC transporter substrate-binding protein [K10236]
* A4R28_15345: sugar ABC transporter permease [K10237]
* A4R28_15340: sugar ABC transporter permease [K10238]
* A4R28_28705: sugar ABC transporter substrate-binding protein [K10546]
* A4R28_28695: ABC transporter permease [K10547]
* A4R28_28700: ABC transporter ATP-binding protein [K10548; EC 7.5.2.-]
* A4R28_06510: organic solvent ABC transporter substrate-binding protein [K02067]
* A4R28_06500: organic solvent ABC transporter permease [K02066]
* A4R28_06505: ABC transporter ATP-binding protein [K02065]
* A4R28_07605: BMP family ABC transporter substrate-binding protein [K07335]
* A4R28_16405: BMP family ABC transporter substrate-binding protein [K07335]
* A4R28_16440: BMP family ABC transporter substrate-binding protein [K07335]
* A4R28_16545: BMP family ABC transporter substrate-binding protein [K07335]
* A4R28_17700: BMP family ABC transporter substrate-binding protein [K07335]
* A4R28_22940: BMP family ABC transporter substrate-binding protein [K07335]
* A4R28_13250: hypothetical protein [K07335]
* A4R28_29540: BMP family ABC transporter substrate-binding protein [K07335]
* A4R28_07595: sugar ABC transporter permease [K23535]
* A4R28_13260: hypothetical protein [K23535]
* A4R28_16415: sugar ABC transporter permease [K23535]
* A4R28_16430: ABC transporter permease [K23535]
* A4R28_16535: ABC transporter permease [K23535]
* A4R28_17725: sugar ABC transporter permease [K23535]
* A4R28_22930: ABC transporter permease [K23535]
* A4R28_29530: ABC transporter permease [K23535]
* A4R28_07600: ABC transporter permease [K23536]
* A4R28_13265: hypothetical protein [K23536]
* A4R28_16420: ABC transporter permease [K23536]
* A4R28_16425: ABC transporter permease [K23536]
* A4R28_16530: ABC transporter permease [K23536]
* A4R28_17730: sugar ABC transporter permease [K23536]
* A4R28_22925: ABC transporter permease [K23536]
* A4R28_29525: ABC transporter permease [K23536]
* A4R28_29535: heme ABC transporter ATP-binding protein [K23537]
* A4R28_07590: ABC transporter [K23537]
* A4R28_13255: hypothetical protein [K23537]
* A4R28_16410: ABC transporter [K23537]
* A4R28_16435: ABC transporter ATP-binding protein [K23537]
* A4R28_16540: sugar ABC transporter [K23537]
* A4R28_17720: heme ABC transporter ATP-binding protein [K23537]
* A4R28_22935: sugar ABC transporter [K23537]
* A4R28_17380: sugar ABC transporter substrate-binding protein [K17315]
* A4R28_18190: ABC transporter substrate-binding protein [K17315]
* A4R28_17385: ABC transporter permease [K17316]
* A4R28_18185: sugar ABC transporter permease [K17316]
* A4R28_17390: sugar ABC transporter permease [K17317]
* A4R28_18180: sugar ABC transporter permease [K17317]
* A4R28_25810: ABC transporter substrate-binding protein [K10439]
* A4R28_26910: ribose ABC transporter substrate-binding protein [K10439]
* A4R28_30905: sugar ABC transporter substrate-binding protein [K10439]
* A4R28_31760: LacI family transcriptional regulator [K10439]
* A4R28_00165: ABC transporter substrate-binding protein [K10439]
* A4R28_00205: ABC transporter substrate-binding protein [K10439]
* A4R28_05045: sugar ABC transporter substrate-binding protein [K10439]
* A4R28_12395: ribose ABC transporter substrate-binding protein [K10439]
* A4R28_12440: sugar ABC transporter substrate-binding protein [K10439]
* A4R28_12525: sugar ABC transporter substrate-binding protein [K10439]
* A4R28_14335: ABC transporter substrate-binding protein [K10439]
* A4R28_18240: ABC transporter substrate-binding protein [K10439]
* A4R28_18530: transporter [K10439]
* A4R28_19245: ABC transporter [K10439]
* A4R28_19875: ABC transporter substrate-binding protein [K10439]
* A4R28_23085: ABC transporter substrate-binding protein [K10439]
* A4R28_25445: sugar ABC transporter substrate-binding protein [K10439]
* A4R28_00590: sugar ABC transporter substrate-binding protein [K10439]
* A4R28_00765: ribose ABC transporter substrate-binding protein [K10439]
* A4R28_14170: LacI family transcriptional regulator [K10439]
* A4R28_14535: LacI family transcriptional regulator [K10439]
* A4R28_30875: hypothetical protein [K10439]
* A4R28_25820: sugar ABC transporter permease [K10440]
* A4R28_26900: ribose ABC transporter permease [K10440]
* A4R28_26905: ribose ABC transporter permease [K10440]
* A4R28_30840: hypothetical protein [K10440]
* A4R28_30885: hypothetical protein [K10440]
* A4R28_30895: sugar ABC transporter permease [K10440]
* A4R28_30900: hypothetical protein [K10440]
* A4R28_31765: ABC transporter permease [K10440]
* A4R28_31775: ABC transporter permease [K10440]
* A4R28_00170: ABC transporter permease [K10440]
* A4R28_00200: ABC transporter permease [K10440]
* A4R28_00750: ABC transporter permease [K10440]
* A4R28_05040: ABC transporter permease [K10440]
* A4R28_12380: ABC transporter permease [K10440]
* A4R28_12385: sugar ABC transporter permease [K10440]
* A4R28_12450: sugar ABC transporter permease [K10440]
* A4R28_12520: ABC transporter permease [K10440]
* A4R28_12530: ABC transporter permease [K10440]
* A4R28_14320: ABC transporter permease [K10440]
* A4R28_14325: ABC transporter permease [K10440]
* A4R28_18250: ABC transporter [K10440]
* A4R28_18520: ABC transporter permease [K10440]
* A4R28_19250: ribose ABC transporter permease [K10440]
* A4R28_19885: ribose ABC transporter permease [K10440]
* A4R28_23070: ABC transporter permease [K10440]
* A4R28_23075: ABC transporter permease [K10440]
* A4R28_00160: ABC transporter permease [K10440]
* A4R28_00600: ABC transporter permease [K10440]
* A4R28_00745: ABC transporter permease [K10440]
* A4R28_14175: ABC transporter permease [K10440]
* A4R28_14550: hypothetical protein [K10440]
* A4R28_25815: D-xylose ABC transporter ATP-binding protein [K10441; EC 7.5.2.7]
* A4R28_26895: D-xylose ABC transporter ATP-binding protein [K10441; EC 7.5.2.7]
* A4R28_30880: hypothetical protein [K10441; EC 7.5.2.7]
* A4R28_30890: ABC transporter [K10441; EC 7.5.2.7]
* A4R28_31770: ABC transporter ATP-binding protein [K10441; EC 7.5.2.7]
* A4R28_00195: ABC transporter ATP-binding protein [K10441; EC 7.5.2.7]
* A4R28_00595: ABC transporter [K10441; EC 7.5.2.7]
* A4R28_05050: sugar ABC transporter [K10441; EC 7.5.2.7]
* A4R28_12390: sugar ABC transporter ATP-binding protein [K10441; EC 7.5.2.7]
* A4R28_14330: ABC transporter ATP-binding protein [K10441; EC 7.5.2.7]
* A4R28_18245: ABC transporter ATP-binding protein [K10441; EC 7.5.2.7]
* A4R28_18525: D-xylose ABC transporter ATP-binding protein [K10441; EC 7.5.2.7]
* A4R28_19255: D-xylose ABC transporter ATP-binding protein [K10441; EC 7.5.2.7]
* A4R28_19880: ABC transporter [K10441; EC 7.5.2.7]
* A4R28_23080: ABC transporter ATP-binding protein [K10441; EC 7.5.2.7]
* A4R28_25435: D-xylose ABC transporter ATP-binding protein [K10441; EC 7.5.2.7]
* A4R28_00755: ABC transporter [K10441; EC 7.5.2.7]
* A4R28_00760: ABC transporter [K10441; EC 7.5.2.7]
* A4R28_14180: ABC transporter ATP-binding protein [K10441; EC 7.5.2.7]
* A4R28_30845: hypothetical protein [K10441; EC 7.5.2.7]
* A4R28_26840: sugar ABC transporter substrate-binding protein [K10537]
* araH (A4R28_26850): L-arabinose ABC transporter permease AraH [K10538]
* araG (A4R28_26845): L-arabinose transporter ATP-binding protein [K10539; EC 7.5.2.12]
* A4R28_13120: ABC transporter substrate-binding protein [K10543]
* A4R28_19575: D-xylose ABC transporter substrate-binding protein [K10543]
* A4R28_13110: ABC transporter permease [K10544]
* A4R28_19570: sugar ABC transporter permease [K10544]
* A4R28_13115: sugar ABC transporter ATP-binding protein [K10545; EC 7.5.2.10]
* A4R28_19565: ABC transporter ATP-binding protein [K10545; EC 7.5.2.10]
* A4R28_02345: sugar ABC transporter [K10552]
* A4R28_02350: ABC transporter permease [K10553]
* A4R28_02355: sugar ABC transporter ATP-binding protein [K10554]
* A4R28_28875: rhamnose ABC transporter substrate-binding protein [K10559]
* A4R28_28865: branched-chain amino acid ABC transporter permease [K10560]
* A4R28_28860: branched-chain amino acid ABC transporter permease [K10561]
* A4R28_28870: D-xylose ABC transporter ATP-binding protein [K10562; EC 7.5.2.-]
* A4R28_00495: D-ribose ABC transporter substrate-binding protein [K17202]
* A4R28_00575: D-ribose ABC transporter substrate-binding protein [K17202]
* A4R28_00490: sugar ABC transporter permease [K17203]
* A4R28_00560: sugar ABC transporter permease [K17203]
* A4R28_00485: sugar ABC transporter ATP-binding protein [K17204]
* A4R28_00565: sugar ABC transporter ATP-binding protein [K17204]
* A4R28_29365: sugar ABC transporter substrate-binding protein [K17205]
* A4R28_29370: sugar ABC transporter permease [K17206]
* A4R28_29375: D-xylose ABC transporter ATP-binding protein [K17207]
* A4R28_13830: LacI family transcriptional regulator [K17208]
* A4R28_13820: sugar ABC transporter permease [K17209]
* A4R28_13825: D-xylose ABC transporter ATP-binding protein [K17210]
* A4R28_25910: rhizopine-binding protein [K17213]
* A4R28_25905: ABC transporter [K17214]
* A4R28_25900: ABC transporter ATP-binding protein [K17215]
* A4R28_06885: ABC transporter substrate-binding protein [K17321]
* A4R28_06870: ABC transporter permease [K17322]
* A4R28_06875: sugar ABC transporter permease [K17323]
* A4R28_06860: ABC transporter ATP-binding protein [K17324]
* A4R28_06865: ABC transporter ATP-binding protein [K17325]
* A4R28_18895: sn-glycerol-3-phosphate ABC transporter substrate-binding protein [K05813]
* A4R28_18890: glycerol-3-phosphate transporter permease [K05814]
* A4R28_18885: glycerol-3-phosphate transporter [K05815]
* A4R28_18880: glycerol-3-phosphate ABC transporter ATP-binding protein [K05816; EC 7.6.2.10]
* A4R28_19610: phosphonate ABC transporter substrate-binding protein [K02040]
* A4R28_19605: phosphate ABC transporter permease [K02037]
* A4R28_19600: phosphate ABC transporter permease [K02038]
* A4R28_19595: phosphate ABC transporter ATP-binding protein [K02036; EC 7.3.2.1]
* A4R28_28410: phosphonate ABC transporter substrate-binding protein [K02044]
* A4R28_18315: phosphonate ABC transporter substrate-binding protein [K02044]
* A4R28_18320: phosphonate ABC transporter, permease protein PhnE [K02042]
* A4R28_18325: phosphonate ABC transporter, permease protein PhnE [K02042]
* A4R28_18310: phosphonate ABC transporter ATP-binding protein [K02041; EC 7.3.2.2]
* A4R28_05445: polar amino acid ABC transporter ATP-binding protein [K10038; EC 7.4.2.1]
* A4R28_14650: amino acid ABC transporter substrate-binding protein [K10018]
* A4R28_14660: ABC transporter permease [K10019]
* A4R28_14655: ABC transporter permease [K10020]
* A4R28_14645: amino acid transporter [K10021; EC 7.4.2.1]
* A4R28_03780: amino acid ABC transporter substrate-bindnig protein [K09969]
* A4R28_14715: ABC transporter substrate-binding protein [K09969]
* A4R28_03785: amino acid ABC transporter permease [K09970]
* A4R28_14720: ABC transporter permease [K09970]
* A4R28_03790: amino acid ABC transporter permease [K09971]
* A4R28_14725: ABC transporter permease [K09971]
* A4R28_03795: ABC transporter ATP-binding protein [K09972; EC 7.4.2.1]
* glnQ (A4R28_14730): glutamine ABC transporter ATP-binding protein [K09972; EC 7.4.2.1]
* A4R28_20080: amino acid ABC transporter substrate-binding protein [K02424]
* A4R28_20075: cysteine ABC transporter permease [K10009]
* A4R28_20070: ATP-binding protein [K10010; EC 7.4.2.1]
* A4R28_25595: amino acid ABC transporter substrate-binding protein [K01999]
* A4R28_26945: ABC transporter permease [K01999]
* A4R28_00375: ABC transporter substrate-binding protein [K01999]
* A4R28_00415: ABC transporter substrate-binding protein [K01999]
* A4R28_00975: amino acid ABC transporter substrate-binding protein [K01999]
* A4R28_02815: branched chain amino acid ABC transporter substrate-binding protein [K01999]
* A4R28_05355: amino acid-binding protein [K01999]
* A4R28_20475: branched chain amino acid ABC transporter substrate-binding protein [K01999]
* A4R28_25085: ABC transporter permease [K01999]
* A4R28_25510: branched-chain amino acid ABC transporter substrate-binding protein [K01999]
* A4R28_00065: branched-chain amino acid ABC transporter substrate-binding protein [K01999]
* A4R28_14840: hypothetical protein [K01999]
* A4R28_29105: ABC transporter substrate-binding protein [K01999]
* A4R28_29635: ABC transporter substrate-binding protein [K01999]
* A4R28_31820: branched-chain amino acid ABC transporter substrate-binding protein [K01999]
* A4R28_25585: ABC transporter permease [K01997]
* A4R28_26665: branched-chain amino acid ABC transporter permease [K01997]
* A4R28_26935: ABC transporter permease [K01997]
* A4R28_29645: branched-chain amino acid ABC transporter permease [K01997]
* A4R28_31815: branched-chain amino acid ABC transporter permease [K01997]
* A4R28_00075: branched-chain amino acid ABC transporter permease [K01997]
* A4R28_00390: ABC transporter permease [K01997]
* A4R28_00430: ABC transporter permease [K01997]
* A4R28_00935: ABC transporter permease [K01997]
* A4R28_14845: ABC transporter permease [K01997]
* A4R28_20500: branched-chain amino acid ABC transporter permease LivH [K01997]
* A4R28_25100: ABC transporter permease [K01997]
* A4R28_25505: branched-chain amino acid ABC transporter permease [K01997]
* A4R28_29090: ABC transporter permease [K01997]
* A4R28_25590: ABC transporter permease [K01998]
* A4R28_26940: ABC transporter permease [K01998]
* A4R28_00395: ABC transporter permease [K01998]
* A4R28_00930: ABC transporter permease [K01998]
* A4R28_14850: hypothetical protein [K01998]
* A4R28_20495: branched-chain amino acid ABC transporter permease [K01998]
* A4R28_25105: ABC transporter permease [K01998]
* A4R28_25500: branched-chain amino acid ABC transporter permease [K01998]
* A4R28_00070: branched-chain amino acid ABC transporter permease [K01998]
* A4R28_00435: ABC transporter permease [K01998]
* A4R28_29085: ABC transporter permease [K01998]
* A4R28_29630: ABC transporter [K01995]
* A4R28_31810: ABC transporter permease [K01998]
* A4R28_25575: ABC transporter ATP-binding protein [K01995]
* A4R28_26930: ABC transporter ATP-binding protein [K01995]
* A4R28_29100: ABC transporter ATP-binding protein [K01995]
* A4R28_31805: ABC transporter ATP-binding protein [K01995]
* A4R28_00085: ABC transporter ATP-binding protein [K01995]
* A4R28_00380: ABC transporter ATP-binding protein [K01995]
* A4R28_00420: ABC transporter ATP-binding protein [K01995]
* A4R28_00945: ABC transporter ATP-binding protein [K01995]
* A4R28_14855: hypothetical protein [K01995]
* A4R28_20490: ABC transporter [K01995]
* A4R28_25090: ABC transporter ATP-binding protein [K01995]
* A4R28_25495: ABC transporter ATP-binding protein [K01995]
* A4R28_25580: ABC transporter ATP-binding protein [K01996]
* A4R28_26950: ABC transporter ATP-binding protein [K01996]
* A4R28_29095: ABC transporter ATP-binding protein [K01996]
* A4R28_29640: ABC transporter ATP-binding protein [K01996]
* A4R28_31800: ABC transporter ATP-binding protein [K01996]
* A4R28_00080: ABC transporter ATP-binding protein [K01996]
* A4R28_00385: ABC transporter ATP-binding protein [K01996]
* A4R28_00425: ABC transporter ATP-binding protein [K01996]
* A4R28_00940: ABC transporter ATP-binding protein [K01996]
* livF (A4R28_14860): ABC transporter ATP-binding protein [K01996]
* A4R28_20485: ABC transporter ATP-binding protein [K01996]
* A4R28_25095: ABC transporter ATP-binding protein [K01996]
* A4R28_25490: ABC transporter ATP-binding protein [K01996]
* A4R28_29340: ABC transporter ATP-binding protein [K01996]
* A4R28_24950: metal ABC transporter substrate-binding protein [K02073]
* A4R28_24940: ABC transporter permease [K02072]
* A4R28_24945: methionine ABC transporter ATP-binding protein [K02071]
* A4R28_06680: urea ABC transporter substrate-binding protein [K11959]
* A4R28_00865: ABC transporter substrate-binding protein [K11959]
* A4R28_00885: branched-chain amino acid ABC transporter permease [K11960]
* A4R28_06685: urea ABC transporter permease subunit UrtB [K11960]
* A4R28_00880: ABC transporter permease [K11961]
* A4R28_06690: urea ABC transporter permease subunit UrtC [K11961]
* A4R28_00875: ABC transporter ATP-binding protein [K11962]
* A4R28_06695: ABC transporter ATP-binding protein [K11962]
* A4R28_00870: ABC transporter ATP-binding protein [K11963]
* A4R28_06700: ABC transporter ATP-binding protein [K11963]
* A4R28_02405: ABC transporter substrate-binding protein [K15580]
* A4R28_02410: ABC transporter [K15581]
* A4R28_02415: peptide ABC transporter permease [K15582]
* A4R28_02420: microcin ABC transporter ATP-binding protein [K10823]
* A4R28_27780: peptide ABC transporter substrate-binding protein [K12368]
* A4R28_27895: peptide ABC transporter substrate-binding protein [K12368]
* A4R28_27785: peptide ABC transporter permease [K12369]
* A4R28_27890: ABC transporter permease [K12369]
* A4R28_27790: peptide transporter [K12370]
* A4R28_27885: ABC transporter permease [K12370]
* dppD (A4R28_27795): peptide ABC transporter ATP-binding protein [K12371]
* A4R28_27880: ABC transporter ATP-binding protein [K12371]
* A4R28_31990: ABC transporter [K12371]
* A4R28_27800: peptide ABC transporter ATP-binding protein [K12372]
* A4R28_27875: dipeptide/oligopeptide/nickel ABC transporter ATP-binding protein [K12372]
* A4R28_28055: hypothetical protein [K13893]
* A4R28_28060: hypothetical protein [K13893]
* A4R28_28050: microcin ABC transporter permease [K13894]
* A4R28_28045: peptide ABC transporter permease [K13895]
* A4R28_28040: microcin ABC transporter ATP-binding protein [K13896]
* A4R28_28905: ABC transporter substrate-binding protein [K23227]
* A4R28_22895: ABC transporter substrate-binding protein [K23227]
* A4R28_28910: Fe3+-hydroxamate ABC transporter permease FhuB [K23228]
* A4R28_22900: Fe3+-hydroxamate ABC transporter permease FhuB [K23228]
* A4R28_22885: iron-hydroxamate transporter ATP-binding subunit [K10829; EC 7.2.2.16]
* A4R28_01715: biotin biosynthesis protein BioY [K03523]
* A4R28_02170: biotin transporter BioY [K03523]
* A4R28_02260: hypothetical protein [K09690]
* A4R28_02255: hypothetical protein [K09691; EC 7.5.2.14]
* A4R28_22160: nodulation protein NodJ [K09694]
* A4R28_22165: nodulation factor ABC transporter ATP-binding protein NodI [K09695]
* A4R28_10230: multidrug ABC transporter substrate-binding protein [K09808]
* A4R28_10225: ABC transporter [K09810; EC 7.6.2.-]
* A4R28_23540: transcriptional regulator [K02196]
* A4R28_04430: heme transporter HemC [K02195]
* A4R28_23545: heme exporter protein CcmB [K02194]
* A4R28_23550: heme ABC transporter ATP-binding protein CcmA [K02193; EC 7.6.2.5]
* A4R28_03370: LPS export ABC transporter permease LptF [K07091]
* A4R28_03365: LPS export ABC transporter permease LptG [K11720]
* A4R28_17955: ABC transporter ATP-binding protein [K06861; EC 7.5.2.5]
* A4R28_18970: cell division protein FtsX [K09811]
* A4R28_18965: cell division ATP-binding protein FtsE [K09812]
* A4R28_27565: ABC transporter ATP-binding protein [K11085; EC 7.5.2.6]
* A4R28_13365: ABC transporter ATP-binding protein [K11085; EC 7.5.2.6]
* A4R28_24635: ABC transporter ATP-binding protein [K11085; EC 7.5.2.6]
* A4R28_14255: multidrug ABC transporter [K18889]
* A4R28_14260: multidrug ABC transporter [K18890]
* A4R28_33205: ABC transporter ATP-binding protein [K11004]
* A4R28_03155: metal ABC transporter permease [K24821]
* A4R28_15970: multidrug ABC transporter ATP-binding protein [K18893]
* A4R28_15975: multidrug ABC transporter ATP-binding protein [K18893]
* A4R28_16655: Fe3+/spermidine/putrescine ABC transporter ATP-binding protein [K12541]
* A4R28_32755: type I secretion protein [K12536]
* A4R28_00010: peptidase [K12536]
* A4R28_00340: type I secretion protein [K12536]
* A4R28_09995: type I secretion protein [K12536]
* A4R28_16500: peptide ABC transporter [K12536]
* A4R28_19065: glycosyl transferase family 1 [K02471]
* A4R28_24830: ABC transporter ATP-binding protein [K02471]
